Sulfur cycle - Corynebacterium xerosis
KEGG pathway cxe01320
Organism: Corynebacterium xerosis (Prokaryotes > Bacteria > Actinomycetota > Corynebacterium)
Genes are placed on KEGG's reference pathway by orthology. The organism may not use every step.
Only part of this genome's gene assignments is listed here.
Class: Pathway map

Assimilatory sulfate reduction, sulfate => H2S (module M00176, partly present)
1. Sulfate => Adenylyl sulfate. ATP + Sulfate <=> Diphosphate + Adenylyl sulfate (R00529, EC 2.7.7.4). Catalysed by sulfate adenylyltransferase subunit 1: FOB82_04445; sulfate adenylyltransferase subunit 2: cysD (FOB82_04450).
2. Adenylyl sulfate => 3'-Phosphoadenylyl sulfate. Reaction R00509.
3. 3'-Phosphoadenylyl sulfate => Sulfite. Thioredoxin + 3'-Phosphoadenylyl sulfate <=> Thioredoxin disulfide + Sulfite + Adenosine 3',5'-bisphosphate (R02021, EC 1.8.4.8). Catalysed by phosphoadenosine phosphosulfate reductase: FOB82_04455.
4. Sulfite => Hydrogen sulfide. Hydrogen sulfide + 6 Oxidized ferredoxin + 3 H2O <=> Sulfite + 6 Reduced ferredoxin + 6 H+ (R00859, EC 1.8.7.1). Catalysed by sulfite reductase (ferredoxin): FOB82_04465.

Further reactions
- Hydrogen sulfide => L-Cysteine. O-Acetyl-L-serine + Hydrogen sulfide <=> L-Cysteine + Acetate (R00897, EC 2.5.1.47). Catalysed by cysteine synthase: cysK (FOB82_03435).

Modules complete in this genome
- Cysteine biosynthesis, serine => cysteine (M00021)
